Methane metabolism in Lacticaseibacillus casei str. Zhang
Subsystem of Lactobacillus casei str. Zhang (Tjmoutinho/Lactobacillus), a genome-scale metabolic model of Lacticaseibacillus casei str. Zhang. It holds 4 reactions and 8 genes.
The model file names no subsystems; reactions are grouped by the subsystem or pathway that their identifiers have in BiGG, VMH, KEGG or MetaCyc, so a group may be only a fragment of its pathway.

1. D-arabino-hex-3-ulose-6-phosphate isomerase, EC 5.3.1.27
   D-arabino-6-Phospho-hex-3-ulose <-> D-fructose-6-phosphate  (cytosol)
   Genes: 498216_._13_._peg_._407

2. ATP:D-fructose-6-phosphate 1-phosphotransferase, EC 2.7.1.11
   ATP + D-fructose-6-phosphate <-> ADP + H+ + D-fructose-1,6-bisphosphate  (cytosol)
   Genes: 498216_._13_._peg_._1301 or 498216_._13_._peg_._1141

3. D-Fructose-1,6-bisphosphate 1-phosphohydrolase, EC 3.1.3.11
   H2O + D-fructose-1,6-bisphosphate -> Phosphate + D-fructose-6-phosphate  (cytosol)
   Genes: 498216_._13_._peg_._1921 or 498216_._13_._peg_._1144

4. D-fructose-1,6-bisphosphate D-glyceraldehyde-3-phosphate-lyase (glycerone-phosphate-forming), EC 4.1.2.13
   D-fructose-1,6-bisphosphate <-> Glycerone-phosphate + Glyceraldehyde3-phosphate  (cytosol)
   Genes: 498216_._13_._peg_._187 or 498216_._13_._peg_._255 or 498216_._13_._peg_._458

Genes: 498216_._13_._peg_._1301, 498216_._13_._peg_._1141, 498216_._13_._peg_._1921, 498216_._13_._peg_._1144, 498216_._13_._peg_._187, 498216_._13_._peg_._255, 498216_._13_._peg_._458, 498216_._13_._peg_._407